1261071.4 (emmamglass/bacterialvaginosis_interactions): Propanoate metabolism
Organism: Gardnerella vaginalis JCP8522
5 reactions and 6 genes.
The model file names no subsystems; reactions are grouped by the subsystem or pathway that their identifiers have in BiGG, VMH, KEGG or MetaCyc, so a group may be only a fragment of its pathway.
The model names genes by KEGG entries, such as gvh:HMPREF9231_0976. These are probably homologs, not this organism's own genes.

1. ATP:propanoate phosphotransferase (rxn28091_c), EC 2.7.2.1, 2.7.2.15
   Propionate + ATP <-> Propionyl phosphate + ADP  (cytosol)
   Genes: gvh:HMPREF9231_0976

2. PTAALT-RXN (rxn28107_c), EC 2.3.1.-, 2.3.1.222, 2.3.1.8
   Phosphate + Propionyl-CoA <-> CoA + Propionyl phosphate  (cytosol)
   Genes: gvh:HMPREF9231_0975

3. 2-Hydroxybutyrate:NAD+ oxidoreductase (rxn00741_c), EC 1.1.1.27
   2-Hydroxybutyrate + NAD <-> 2-Oxobutyrate + NADH + H+  (cytosol)
   Genes: gvg:HMPREF0421_20527 or gva:HMPREF0424_0663

4. 2-Oxobutanoate formate lyase (rxn35425_c), EC 2.3.1.-, 2.3.1.54
   CoA + 2-Oxobutyrate <-> Formate + Propionyl-CoA  (cytosol)
   Genes: gvg:HMPREF0421_20633

5. Propane-1,2-diol:NAD+ oxidoreductase (rxn01615_c), EC 1.1.1.77
   1,2-Propanediol + NAD <-> L-Lactaldehyde + NADH + H+  (cytosol)
   Genes: gvh:HMPREF9231_0868